Cardiolipin Biosynthesis CL(18:0/18:0/18:1(11Z)/20:4(5Z,8Z,11Z,14Z)) (SMP0028035, PW028912)

Organism: Homo sapiens
Category: Metabolite Pathway / Metabolic

Description
Cardiolipin (CL) is an important component of the inner mitochondrial membrane where it constitutes about 20% of the total lipid composition. It is essential for the optimal function of numerous enzymes that are involved in mitochondrial energy metabolism. (Wikipedia) Cardiolipin biosynthesis occurs mainly in the mitochondria, but there also exists an alternative synthesis route for CDP-diacylglycerol that takes place in the endoplasmic reticulum. This second route may supplement this pathway. All membrane-localized enzymes are coloured dark green in the image. First, dihydroxyacetone phosphate (or glycerone phosphate) from glycolysis is used by the cytosolic enzyme glycerol-3-phosphate dehydrogenase [NAD(+)] to synthesize sn-glycerol 3-phosphate. Second, the mitochondrial outer membrane enzyme glycerol-3-phosphate acyltransferase esterifies an acyl-group to the sn-1 position of sn-glycerol 3-phosphate to form 1-acyl-sn-glycerol 3-phosphate (lysophosphatidic acid or LPA). Third, the enzyme 1-acyl-sn-glycerol-3-phosphate acyltransferase converts LPA into phosphatidic acid (PA or 1,2-diacyl-sn-glycerol 3-phosphate) by esterifying an acyl-group to the sn-2 position of the glycerol backbone. PA is then transferred to the inner mitochondrial membrane to continue cardiolipin synthesis. Fourth, magnesium-dependent phosphatidate cytidylyltransferase catalyzes the conversion of PA into CDP-diacylglycerol. Fifth, CDP-diacylglycerol--glycerol-3-phosphate 3-phosphatidyltransferase synthesizes phosphatidylglycerophosphate (PGP). Sixth, phosphatidylglycerophosphatase and protein-tyrosine phosphatase dephosphorylates PGP to form phosphatidylglycerol (PG). Last, cardiolipin synthase catalyzes the synthesis of cardiolipin by transferring a phosphatidyl group from a second CDP-diacylglycerol to PG. It requires a divalent metal cation cofactor.

Reactions
1. NADH + Dihydroxyacetone phosphate + Hydrogen Ion => NAD + Glycerol 3-phosphate; enzyme: Glycerol-3-phosphate dehydrogenase [NAD(+)], cytoplasmic (GPD1)
2. Stearoyl-CoA + Glycerol 3-phosphate => Coenzyme A + LPA(18:0/0:0); enzyme: Glycerol-3-phosphate acyltransferase 1, mitochondrial (GPAM)
3. Stearoyl-CoA + LPA(18:0/0:0) => Coenzyme A + PA(18:0/18:0); enzyme: 1-acyl-sn-glycerol-3-phosphate acyltransferase epsilon (AGPAT5)
4. Cytidine triphosphate + PA(18:0/18:0) => Pyrophosphate + CDP-DG(18:0/18:0); enzyme: Phosphatidate cytidylyltransferase 2 (CDS2); EC 2.7.7.41
5. CDP-DG(18:0/18:0) + Glycerol 3-phosphate => Cytidine monophosphate + PGP(18:0/18:0); enzyme: CDP-diacylglycerol--glycerol-3-phosphate 3-phosphatidyltransferase, mitochondrial (PGS1); EC 2.7.8.5
6. Water + PGP(18:0/18:0) => PG(18:0/18:0) + Phosphate; enzyme: Phosphatidylglycerophosphatase and protein-tyrosine phosphatase 1 (PTPMT1)
7. PG(18:0/18:0) + CDP-DG(18:1(11Z)/20:4(5Z,8Z,11Z,14Z)) => Cytidine monophosphate + CL(18:0/18:0/18:1(11Z)/20:4(5Z,8Z,11Z,14Z)); enzyme: Cardiolipin synthase (CRLS1)

Linked pathways
Glycolysis via Dihydroxyacetone phosphate

Proteins
Phosphatidate cytidylyltransferase 2 (CDS2, O95674); Cardiolipin synthase (CRLS1, Q9UJA2); CDP-diacylglycerol--glycerol-3-phosphate 3-phosphatidyltransferase, mitochondrial (PGS1, Q32NB8); Glycerol-3-phosphate acyltransferase 1, mitochondrial (GPAM, Q9HCL2); Glycerol-3-phosphate dehydrogenase [NAD(+)], cytoplasmic (GPD1, P21695); Phosphatidylglycerophosphatase and protein-tyrosine phosphatase 1 (PTPMT1, Q8WUK0); 1-acyl-sn-glycerol-3-phosphate acyltransferase epsilon (AGPAT5, Q9NUQ2)

Metabolites
CDP-DG(18:0/18:0); CDP-DG(18:1(11Z)/20:4(5Z,8Z,11Z,14Z)); CL(18:0/18:0/18:1(11Z)/20:4(5Z,8Z,11Z,14Z)); Coenzyme A; Cytidine monophosphate; Cytidine triphosphate; Dihydroxyacetone phosphate; Glycerol 3-phosphate; Hydrogen Ion; LPA(18:0/0:0); NAD; NADH; PA(18:0/18:0); PG(18:0/18:0); PGP(18:0/18:0); Phosphate; Pyrophosphate; Stearoyl-CoA; Water

References
PMID 16678169, PMID 21173190, PMID 22409430, PMID 18238778, PMID 16460752, PMID 24549054, PMID 7772607, PMID 14702039, PMID 17974005